Gut microbiome atlas model msp_0041: Pantothenate and CoA biosynthesis
Organism: Prevotella copri 1 (metagenomic species pangenome msp_0041)
14 reactions.
The model file names no subsystems; reactions are grouped by the subsystem or pathway that their identifiers have in BiGG, VMH, KEGG or MetaCyc, so a group may be only a fragment of its pathway.

- 2 Pyruvate + H+ → CO2 + ALCTT in the cytosol. 2-Acetolactate pyruvate-lyase (carboxylating) (EC 2.2.1.6, 4.1.3.18), no gene assigned.
- NADPH + H+ + ALCTT → NADP + 2,3-Dihydroxy-isovalerate in the cytosol. 2,3-Dihydroxy-3-methylbutanoate:NADP+ oxidoreductase (isomerizing) (EC 1.1.1.86), no gene assigned.
- 2,3-Dihydroxy-isovalerate → H2O + 3-Methyl-2-oxobutanoate in the cytosol. 2,3-Dihydroxy-3-methylbutanoate hydro-lyase (EC 4.2.1.9), no gene assigned.
- H2O + 3-Methyl-2-oxobutanoate + 5-10-Methylenetetrahydrofolate ⇌ Tetrahydrofolate + 2-Dehydropantoate in the cytosol. 5,10-Methylenetetrahydrofolate:3-methyl-2-oxobutanoate (EC 2.1.2.11), no gene assigned.
- ATP + Pantetheine → ADP + Phosphopantetheine in the cytosol. ATP:pantothenate 4'-phosphotransferase (EC 2.7.1.33, 2.7.1.34), no gene assigned.
- ATP + Phosphopantetheine ⇌ PPi + Dephospho-CoA in the cytosol. ATP:pantetheine-4'-phosphate adenylyltransferase (EC 2.7.7.3), no gene assigned.
- ATP + Dephospho-CoA → ADP + CoA in the cytosol. ATP:dephospho-CoA 3'-phosphotransferase (EC 2.7.1.24), no gene assigned.
- H2O + Dephospho-CoA → AMP + Phosphopantetheine in the cytosol. Dephospho-CoA nucleotidohydrolase (EC 3.6.1.9), no gene assigned.
- ATP + N-Pantothenoylcysteine ⇌ ADP + (R)-4'-Phosphopantothenoyl-L-cysteine in the cytosol. ATP:pantothenate 4'-phosphotransferase (EC 2.7.1.33), no gene assigned.
- H+ + (R)-4'-Phosphopantothenoyl-L-cysteine → CO2 + Phosphopantetheine in the cytosol. N-[(R)-4'-Phosphopantothenoyl]-L-cysteine carboxy-lyase (EC 4.1.1.36), no gene assigned.
- CoA + apo-ACP → Adenosine 3-5-bisphosphate + ACP in the cytosol. CoA:apo-[acyl-carrier-protein] pantetheinephosphotransferase (EC 2.7.8.7), no gene assigned.
- ATP + PAN → ADP + 4-phosphopantothenate in the cytosol. ATP:pantothenate 4'-phosphotransferase (EC 2.7.1.33), no gene assigned.
- CTP + L-Cysteine + 4-phosphopantothenate → PPi + CMP + (R)-4'-Phosphopantothenoyl-L-cysteine in the cytosol. phosphopantothenate-cysteine ligase (EC 6.3.2.5), no gene assigned.
- ATP + L-Cysteine + 4-phosphopantothenate → PPi + AMP + (R)-4'-Phosphopantothenoyl-L-cysteine in the cytosol. (R)-4'-Phosphopantothenate:L-cysteine ligase (EC 6.3.2.5), no gene assigned.